Urea cycle in Escherichia coli KTE177
Subsystem of AGORA2 Escherichia coli KTE177, a genome-scale metabolic model of Escherichia coli KTE177, version 2.01. It holds 9 reactions and 17 genes.

- Acetyl-CoA + L-glutamate -> N-acetyl-L-glutamate(2-) + CoA + H+ in the cytosol. N-acetylglutamate synthase (EC 2.3.1.1), encoded by 1169402.3.2979_1.peg. MetaNetX MNXR30582.
- N(2)-acetyl-L-ornithine + H2O <-> Acetate + Ornithine in the cytosol. Acetylornithine deacetylase, reversible (EC 3.5.1.14, 3.5.1.16), encoded by 1169402.3.1415_14.peg or 1169402.3.1888_10.peg or 1169402.3.2812_14.peg or 1169402.3.3610_8.peg. MetaNetX MNXR30607.
- L-arginine + Glycine <-> guanidinoacetic acid + Ornithine in the cytosol. Glycine Amidinotransferase, Cytosolic (EC 2.1.4.1), encoded by WKU_RS11090 or WKU_RS03185 or WKU_RS19200 or WKU_RS23380. MetaNetX MNXR100312.
- Carbamoyl phosphate + Ornithine <-> L-citrulline + H+ + phosphate in the cytosol. ornithine carbamoyltransferase (EC 2.1.3.3), encoded by 1169402.3.4578_21.peg. MetaNetX MNXR51003.
- H+ + Ornithine -> CO2 + Putrescine in the cytosol. Ornithine Decarboxylase (EC 4.1.1.17), encoded by (WP_001547000.1 or WKU_RS08310) or (WP_001120720.1 or WKU_RS09245). Rhea 22967; KEGG R00670; MetaNetX MNXR102209.
- S-Adenosylmethioninamine + Putrescine -> 5-Methylthioadenosine + H+ + Spermidine in the cytosol. Spermidine Synthase (EC 2.5.1.16), encoded by WKU_RS22820. KEGG R01920; MetaNetX MNXR95860.
- 2-acetamido-5-oxopentanoate + NADP+ + phosphate <-> N-acetyl-L-gamma-glutamyl phosphate(3-) + H+ + NADPH in the cytosol. N-acetyl-g-glutamyl-phosphate reductase (EC 1.2.1.38), encoded by 1169402.3.4275_5.peg. MetaNetX MNXR571.
- L-Glutamate 5-semialdehyde -> 1-Pyrroline-5-carboxylate + H2O + H+ in the cytosol. L-Glutamate 5-Semialdehyde Dehydratase (Spontaneous), no gene assigned. Rhea 28237; KEGG R03314; MetaNetX MNXR99897.
- L-glutamine + Pyruvate -> 2-oxoglutaramate + L-alanine in the cytosol. L-Glutamine:Pyruvate Aminotransferase (EC 2.6.1.15), encoded by WP_000069237.1. KEGG R00576; MetaNetX MNXR105309.